AGORA2 Bacillus cereus AH1271: Glycerophospholipid metabolism (part 2 of 2)
Organism: Bacillus cereus AH1271
200 reactions and 88 genes.

98. isotetradecanoyl-phosphatidate cytidylyltransferase, EC 2.7.7.41
   CTP + H+ + 1,2-diisotetradecanoyl-sn-glycerol 3-phosphate (12-methyl-tridecanoyl, iso-C14) => CDP-1,2-diisotetradecanoylglycerol (12-methyl-tridecanoyl, iso-C14) + Diphosphate  (cytosol)
   Genes: BCERE0028_RS17990 or WP_000813582.1
   MetaNetX MNXR80503

99. isotetradecanoyl-CDPdiacylglycerolsn-glycerol-3-phosphate 3-phosphatidyltransferase, EC 2.7.8.5
   CDP-1,2-diisotetradecanoylglycerol (12-methyl-tridecanoyl, iso-C14) + Glycerol 3-phosphate => CMP + H+ + Phosphatidylglycerophosphate (12-methyltridecanoyl, iso-C14)  (cytosol)
   Genes: WP_001052972.1 or BCERE0028_RS17135
   MetaNetX MNXR28718

100. isotetradecanoyl-Phosphatidylglycerophosphate phosphohydrolase, EC 3.1.3.27
   H2O + Phosphatidylglycerophosphate (12-methyltridecanoyl, iso-C14) => Phosphatidylglycerol (12-methyltridecanoyl, iso-C14) + phosphate  (cytosol)
   Genes: WP_000665099.1 or (BCERE0028_RS10605 or BCERE0028_RS21955 or BCERE0028_RS05960)
   MetaNetX MNXR28724

101. isotetradecanoyl-CDPdiacylglycerol-serine O-phosphatidyltransferase, EC 2.7.8.8
   CDP-1,2-diisotetradecanoylglycerol (12-methyl-tridecanoyl, iso-C14) + L-serine => CMP + H+ + Phosphatidylserine (12-methyl-tridecanoyl, iso-C14)  (cytosol)
   Genes: WP_002070714.1 or BCERE0028_RS06595 or WP_000285414.1 or BCERE0028_RS04475
   MetaNetX MNXR28685

102. isotetradecanoyl-phosphatidylserine decarboxylase, EC 4.1.1.65
   H+ + Phosphatidylserine (12-methyl-tridecanoyl, iso-C14) => CO2 + Phosphatidylethanolamine (12-methyl-tridecanoyl, iso-C14)  (cytosol)
   Genes: WP_001254990.1 or BCERE0028_RS19915
   MetaNetX MNXR28691

103. isopentadecanoyl-glycerol-3-phosphate O-acyltransferase, EC 2.3.1.15
   Glycerol 3-phosphate + H+ + fa3coa,Iso-C15:0 CoA Isopentadecanoyl-CoA => 1-isopentadecanoyl-sn-glycerol 3-phosphate (13-methyl-tetradecanoyl, iso-C15) + CoA  (cytosol)
   Genes: (WP_000610851.1 or WP_000258968.1) or (BCERE0028_RS17835 and BCERE0028_RS16605)
   MetaNetX MNXR28665

104. isopentadecanoyl-1-acylglycerol-3-phosphate O-acyltransferase, EC 2.3.1.51
   1-isopentadecanoyl-sn-glycerol 3-phosphate (13-methyl-tetradecanoyl, iso-C15) + fa3coa,Iso-C15:0 CoA Isopentadecanoyl-CoA => CoA + H+ + 1,2-diisopentadecanoyl-sn-glycerol 3-phosphate (13-methyl-tetradecanoyl, iso-C15)  (cytosol)
   Genes: WP_000277789.1 or WP_000616598.1 or BCERE0028_RS10135 or BCERE0028_RS00855
   MetaNetX MNXR28674

105. isopentadecanoyl-phosphatidate cytidylyltransferase, EC 2.7.7.41
   CTP + H+ + 1,2-diisopentadecanoyl-sn-glycerol 3-phosphate (13-methyl-tetradecanoyl, iso-C15) => CDP-1,2-diisopentadecanoylglycerol (13-methyl-tetradecanoyl, iso-C15) + Diphosphate  (cytosol)
   Genes: WP_000813582.1 or BCERE0028_RS17990
   MetaNetX MNXR80504

106. isopentadecanoyl-CDPdiacylglycerolsn-glycerol-3-phosphate 3-phosphatidyltransferase, EC 2.7.8.5
   CDP-1,2-diisopentadecanoylglycerol (13-methyl-tetradecanoyl, iso-C15) + Glycerol 3-phosphate => CMP + H+ + Phosphatidylglycerophosphate (13-methyltetradecanoyl, iso-C15)  (cytosol)
   Genes: WP_001052972.1 or BCERE0028_RS17135
   MetaNetX MNXR28719

107. isopentadecanoyl-Phosphatidylglycerophosphate phosphohydrolase, EC 3.1.3.27
   H2O + Phosphatidylglycerophosphate (13-methyltetradecanoyl, iso-C15) => Phosphatidylglycerol (13-methyltetradecanoyl, iso-C15) + phosphate  (cytosol)
   Genes: WP_000665099.1 or (BCERE0028_RS21955 or BCERE0028_RS05960 or BCERE0028_RS10605)
   MetaNetX MNXR28725

108. isopentadecanoyl-CDPdiacylglycerol-serine O-phosphatidyltransferase, EC 2.7.8.8
   CDP-1,2-diisopentadecanoylglycerol (13-methyl-tetradecanoyl, iso-C15) + L-serine => CMP + H+ + Phosphatidylserine (13-methyl-tetradecanoyl, iso-C15)  (cytosol)
   Genes: WP_002070714.1 or BCERE0028_RS06595 or WP_000285414.1 or BCERE0028_RS04475
   MetaNetX MNXR28686

109. isopentadecanoyl-phosphatidylserine decarboxylase, EC 4.1.1.65
   H+ + Phosphatidylserine (13-methyl-tetradecanoyl, iso-C15) => CO2 + Phosphatidylethanolamine (13-methyl-tetradecanoyl, iso-C15)  (cytosol)
   Genes: BCERE0028_RS19915 or WP_001254990.1
   MetaNetX MNXR28692

110. isohexadecanoyl-glycerol-3-phosphate O-acyltransferase, EC 2.3.1.15
   Glycerol 3-phosphate + H+ + fa6coa,Iso-C16:0 CoA Isohexadecanoyl-CoA => 1-isohexadecanoyl-sn-glycerol 3-phosphate (14-methyl-pentadecanoyl, iso-C16) + CoA  (cytosol)
   Genes: (WP_000610851.1 or WP_000258968.1) or (BCERE0028_RS17835 and BCERE0028_RS16605)
   MetaNetX MNXR28667

111. isohexadecanoyl-1-acylglycerol-3-phosphate O-acyltransferase, EC 2.3.1.51
   1-isohexadecanoyl-sn-glycerol 3-phosphate (14-methyl-pentadecanoyl, iso-C16) + fa6coa,Iso-C16:0 CoA Isohexadecanoyl-CoA => CoA + H+ + 1,2-diisohexadecanoyl-sn-glycerol 3-phosphate (14-methyl-pentadecanoyl, iso-C16)  (cytosol)
   Genes: WP_000277789.1 or WP_000616598.1 or BCERE0028_RS10135 or BCERE0028_RS00855
   MetaNetX MNXR28676

112. isohexadecanoyl-phosphatidate cytidylyltransferase, EC 2.7.7.41
   CTP + H+ + 1,2-diisohexadecanoyl-sn-glycerol 3-phosphate (14-methyl-pentadecanoyl, iso-C16) => CDP-1,2-diisohexadecanoylglycerol (14-methyl-pentadecanoyl, iso-C16) + Diphosphate  (cytosol)
   Genes: BCERE0028_RS17990 or WP_000813582.1
   MetaNetX MNXR80506

113. isohexadecanoyl-CDPdiacylglycerolsn-glycerol-3-phosphate 3-phosphatidyltransferase, EC 2.7.8.5
   CDP-1,2-diisohexadecanoylglycerol (14-methyl-pentadecanoyl, iso-C16) + Glycerol 3-phosphate => CMP + H+ + Phosphatidylglycerophosphate (14-methylpentadecanoyl, iso-C16)  (cytosol)
   Genes: WP_001052972.1 or BCERE0028_RS17135
   MetaNetX MNXR28721

114. isohexadecanoyl-Phosphatidylglycerophosphate phosphohydrolase, EC 3.1.3.27
   H2O + Phosphatidylglycerophosphate (14-methylpentadecanoyl, iso-C16) => Phosphatidylglycerol (14-methylpentadecanoyl, iso-C16) + phosphate  (cytosol)
   Genes: WP_000665099.1 or (BCERE0028_RS10605 or BCERE0028_RS05960 or BCERE0028_RS21955)
   MetaNetX MNXR28727

115. isohexadecanoyl-CDPdiacylglycerol-serine O-phosphatidyltransferase, EC 2.7.8.8
   CDP-1,2-diisohexadecanoylglycerol (14-methyl-pentadecanoyl, iso-C16) + L-serine => CMP + H+ + Phosphatidylserine (14-methyl-pentadecanoyl, iso-C16)  (cytosol)
   Genes: WP_002070714.1 or BCERE0028_RS06595 or BCERE0028_RS04475 or WP_000285414.1
   MetaNetX MNXR28688

116. isohexadecanoyl-phosphatidylserine decarboxylase, EC 4.1.1.65
   H+ + Phosphatidylserine (14-methyl-pentadecanoyl, iso-C16) => CO2 + Phosphatidylethanolamine (14-methyl-pentadecanoyl, iso-C16)  (cytosol)
   Genes: WP_001254990.1 or BCERE0028_RS19915
   MetaNetX MNXR28694

117. isoheptadecanoyl-glycerol-3-phosphate O-acyltransferase, EC 2.3.1.15
   Glycerol 3-phosphate + fa11coa, Iso-C17:0 CoA Isoheptadecanoyl-CoA => 1-isoheptadecanoyl-sn-glycerol 3-phosphate (15-methyl-hexadecanoyl, iso-C17) + CoA  (cytosol)
   Genes: (WP_000610851.1 or WP_000258968.1) or (BCERE0028_RS17835 and BCERE0028_RS16605)
   MetaNetX MNXR28662

118. isoheptadecanoyl-1-acylglycerol-3-phosphate O-acyltransferase, EC 2.3.1.51
   1-isoheptadecanoyl-sn-glycerol 3-phosphate (15-methyl-hexadecanoyl, iso-C17) + fa11coa, Iso-C17:0 CoA Isoheptadecanoyl-CoA => CoA + 1,2-diisoheptadecanoyl-sn-glycerol 3-phosphate (15-methyl-hexadecanoyl, iso-C17)  (cytosol)
   Genes: WP_000616598.1 or WP_000277789.1 or BCERE0028_RS00855 or BCERE0028_RS10135
   MetaNetX MNXR28672

119. isoheptadecanoyl-phosphatidate cytidylyltransferase, EC 2.7.7.41
   CTP + H+ + 1,2-diisoheptadecanoyl-sn-glycerol 3-phosphate (15-methyl-hexadecanoyl, iso-C17) => CDP-1,2-diisoheptadecanoylglycerol (15-methyl-hexadecanoyl, iso-C17) + Diphosphate  (cytosol)
   Genes: WP_000813582.1 or BCERE0028_RS17990
   MetaNetX MNXR80501

120. isoheptadecanoyl-CDPdiacylglycerolsn-glycerol-3-phosphate 3-phosphatidyltransferase, EC 2.7.8.5
   CDP-1,2-diisoheptadecanoylglycerol (15-methyl-hexadecanoyl, iso-C17) + Glycerol 3-phosphate => CMP + H+ + Phosphatidylglycerophosphate (15-methyl-hexadecanoyl, iso-C17)  (cytosol)
   Genes: BCERE0028_RS17135 or WP_001052972.1
   MetaNetX MNXR28716

121. isoheptadecanoyl-Phosphatidylglycerophosphate phosphohydrolase, EC 3.1.3.27
   H2O + Phosphatidylglycerophosphate (15-methyl-hexadecanoyl, iso-C17) => Phosphatidylglycerol (15-methyl-hexadecanoyl, iso-C17) + phosphate  (cytosol)
   Genes: WP_000665099.1 or (BCERE0028_RS10605 or BCERE0028_RS21955 or BCERE0028_RS05960)
   MetaNetX MNXR28722

122. isoheptadecanoyl-CDPdiacylglycerol-serine O-phosphatidyltransferase, EC 2.7.8.8
   CDP-1,2-diisoheptadecanoylglycerol (15-methyl-hexadecanoyl, iso-C17) + L-serine => CMP + H+ + Phosphatidylserine (15-methyl-hexadecanoyl, iso-C17)  (cytosol)
   Genes: WP_002070714.1 or WP_000285414.1 or BCERE0028_RS04475 or BCERE0028_RS06595
   MetaNetX MNXR28683

123. isoheptadecanoyl-phosphatidylserine decarboxylase, EC 4.1.1.65
   H+ + Phosphatidylserine (15-methyl-hexadecanoyl, iso-C17) => CO2 + Phosphatidylethanolamine (15-methyl-hexadecanoyl, iso-C17)  (cytosol)
   Genes: WP_001254990.1 or BCERE0028_RS19915
   MetaNetX MNXR28689

124. glycerol-3-phosphate cytidylyltransferase, EC 2.7.7.39
   CTP + Glycerol 3-phosphate + H+ => CDPglycerol + Diphosphate  (cytosol)
   MetaNetX MNXR99874

125. Glycerol-3-Phosphate Dehydrogenase (NAD), EC 1.1.1.94
   Glycerol 3-phosphate + NAD+ <=> Dihydroxyacetone phosphate + H+ + NADH  (cytosol)
   Genes: BCERE0028_RS07025 or BCERE0028_RS07025
   MetaNetX MNXR2438

126. Alkaline Phosphatase, EC 3.1.3.1
   Dihydroxyacetone phosphate + H2O => glycerone + phosphate  (cytosol)
   Genes: WP_000750583.1 or WP_000435019.1 or WP_000434863.1 or WP_000454762.1 or WP_000714923.1 or WP_000418921.1 or BCERE0028_RS20110 or WP_000347517.1
   MetaNetX MNXR662

127. dihydroxyacetone kinase, EC 2.7.1.29
   ATP + glycerone => ADP + Dihydroxyacetone phosphate + H+  (cytosol)
   Genes: BCERE0028_RS04525
   MetaNetX MNXR1537

128. Acyl-CoA:glycerone-phosphate O-acyltransferase
   Acyl coenzyme A + Dihydroxyacetone phosphate <=> 1-acylglycerone 3-phosphate(2-) + CoA + H+  (cytosol)
   Genes: WP_001121545.1 or BCERE0028_RS25380

129. glycerol-3-phosphate dehydrogenase (NADP), EC 1.1.1.94
   Glycerol 3-phosphate + NADP+ => Dihydroxyacetone phosphate + H+ + NADPH  (cytosol)
   Genes: BCERE0028_RS07025 or BCERE0028_RS07025
   Rhea 11099; KEGG R00844; MetaNetX MNXR99877

130. glycerol-3-phosphate dehydrogenase (ubiquinone-8), EC 1.1.99.5
   Glycerol 3-phosphate + Ubiquinone-8 => Dihydroxyacetone phosphate + Ubiquinol-8  (cytosol)
   Genes: WP_000161774.1 or WP_000672826.1
   MetaNetX MNXR69074

131. glycerol-3-phosphate dehydrogenase (menaquinone-8), EC 1.1.99.5
   Glycerol 3-phosphate + Menaquinone 8 => Dihydroxyacetone phosphate + Menaquinol 8  (cytosol)
   Genes: BCERE0028_RS04765
   MetaNetX MNXR26706

132. glycerol-3-phosphate dehydrogenase (demethylmenaquinone-8), EC 1.1.99.5
   2-Demethylmenaquinone 8 + Glycerol 3-phosphate => 2-Demethylmenaquinol 8 + Dihydroxyacetone phosphate  (cytosol)
   Genes: BCERE0028_RS04765
   MetaNetX MNXR69075

133. glycerol 3 phosphate dehydrogenase FAD irreversible
   FAD + Glycerol 3-phosphate => Dihydroxyacetone phosphate + FADH2  (cytosol)
   Genes: BCERE0028_RS04765 or (WP_000672826.1 or WP_000161774.1)

134. Phosphatidylserine syntase (n-C14:0), EC 2.7.8.8
   CDP-1,2-ditetradecanoylglycerol + L-serine => CMP + H+ + phosphatidylserine (ditetradecanoyl, n-C14:0)  (cytosol)
   Genes: WP_002070714.1 or BCERE0028_RS04475 or WP_000285414.1 or BCERE0028_RS06595
   MetaNetX MNXR69813

135. Phosphatidylserine decarboxylase (n-C14:0), EC 4.1.1.65
   H+ + phosphatidylserine (ditetradecanoyl, n-C14:0) => CO2 + phosphatidylethanolamine (ditetradecanoyl, n-C14:0)  (cytosol)
   Genes: WP_001254990.1 or BCERE0028_RS19915
   MetaNetX MNXR69802

136. anteisopentadecanoyl-UDP-glucosyltransferase (monoglucosyl)
   1,2-Dianteisopentadecanoyl-sn-glycerol + UDPglucose <=> H+ + Monoglucosyl-1,2 dianteisopentadecanoylglycerol + UDP  (cytosol)
   Genes: BCERE0028_RS02200
   MetaNetX MNXR80532

137. anteisopentadecanoyl-UDP-glucosyltransferase (diglucosyl)
   Monoglucosyl-1,2 dianteisopentadecanoylglycerol + UDPglucose <=> Diglucosyl-1,2 dianteisopentadecanoylglycerol + H+ + UDP  (cytosol)
   Genes: BCERE0028_RS02200
   MetaNetX MNXR80523

138. apolipoprotein N acyl transferase, EC 2.3.1.-
   Acetyl-CoA + H2O + 2,3,4,5-Tetrahydrodipicolinate <=> N Acetyl L 2 amino 6 oxopimelate + CoA  (cytosol)
   Genes: 526992.3.1491.peg
   MetaNetX MNXR7835

139. 6-carboxyhexanoate-CoA ligase, EC 6.2.1.14
   ATP + CoA + Pimelate => AMP + Pimeloyl-CoA + Diphosphate  (cytosol)
   MetaNetX MNXR1141

140. CTP:D-fructose-6-phosphate 1-phosphotransferase
   CTP + D-Fructose 6-phosphate <=> CDP + D-Fructose 1,6-bisphosphate + H+  (cytosol)
   Genes: BCERE0028_RS00070 or BCERE0028_RS00075 or WP_000148216.1

141. 1,2-Diacyl-3-beta-D-galactosyl-sn-glycerol acylhydrolase
   D-Galactosyldiacylglycerol + 2 H2O <=> Galactosylglycerol + 2 R total + 2 H+  (cytosol)
   Genes: BCERE0028_RS11870

142. diacylglycerol kinase (n-C12:0), EC 2.7.1.107
   1,2-Diacyl-sn-glycerol (didodecanoyl, n-C12:0) + ATP => ADP + H+ + 1,2-didodecanoyl-sn-glycerol 3-phosphate  (cytosol)
   Genes: WP_000977668.1 or BCERE0028_RS19575 or WP_000085843.1 or WP_000715483.1
   MetaNetX MNXR94179

143. diacylglycerol kinase (n-C14:0), EC 2.7.1.107
   1,2-Diacyl-sn-glycerol (ditetradecanoyl, n-C14:0) + ATP => ADP + H+ + 1,2-ditetradecanoyl-sn-glycerol 3-phosphate  (cytosol)
   Genes: WP_000715483.1 or BCERE0028_RS19575 or WP_000085843.1 or WP_000977668.1
   MetaNetX MNXR94180

144. diacylglycerol kinase (n-C14:1), EC 2.7.1.107
   1,2-Diacyl-sn-glycerol (ditetradec-7-enoyl, n-C14:1) + ATP => ADP + H+ + 1,2-ditetradec-7-enoyl-sn-glycerol 3-phosphate  (cytosol)
   Genes: WP_000977668.1 or BCERE0028_RS19575 or WP_000085843.1 or WP_000715483.1
   MetaNetX MNXR94181

145. diacylglycerol kinase (n-C16:0), EC 2.7.1.107
   1,2-Diacyl-sn-glycerol (dihexadecanoyl, n-C16:0) + ATP => ADP + H+ + 1,2-dihexadecanoyl-sn-glycerol 3-phosphate  (cytosol)
   Genes: WP_000977668.1 or WP_000715483.1 or BCERE0028_RS19575 or WP_000085843.1
   MetaNetX MNXR82117

146. diacylglycerol kinase (n-C16:1), EC 2.7.1.107
   1,2-Diacyl-sn-glycerol (dihexadec-9-enoyl, n-C16:1) + ATP => ADP + H+ + 1,2-dihexadec-9-enoyl-sn-glycerol 3-phosphate  (cytosol)
   Genes: WP_000715483.1 or WP_000085843.1 or BCERE0028_RS19575 or WP_000977668.1
   MetaNetX MNXR94182

147. diacylglycerol kinase (n-C18:0), EC 2.7.1.107
   1,2-Diacyl-sn-glycerol (dioctadecanoyl, n-C18:0) + ATP => ADP + H+ + 1,2-dioctadecanoyl-sn-glycerol 3-phosphate  (cytosol)
   Genes: WP_000977668.1 or WP_000085843.1 or BCERE0028_RS19575 or WP_000715483.1
   MetaNetX MNXR94183

148. diacylglycerol kinase (n-C18:1), EC 2.7.1.107
   1,2-Diacyl-sn-glycerol (dioctadec-11-enoyl, n-C18:1) + ATP => ADP + H+ + 1,2-dioctadec-11-enoyl-sn-glycerol 3-phosphate  (cytosol)
   Genes: WP_000977668.1 or BCERE0028_RS19575 or WP_000085843.1 or WP_000715483.1
   MetaNetX MNXR94184

149. Ethanolamine-Phosphate Cytidylyltransferase, EC 2.7.7.14
   (2-Aminoethyl)phosphonate + CTP + H+ => CMP-2-aminoethylphosphonate + Diphosphate  (cytosol)
   Genes: BCERE0028_RS19945

150. Glycerophosphodiester Phosphodiesterase (Glycerophosphocholine), EC 3.1.4.2, 3.1.4.46
   sn-Glycero-3-phosphocholine + H2O => Choline + Glycerol 3-phosphate + H+  (cytosol)
   Genes: (WP_001226352.1 or BCERE0028_RS02650 or BCERE0028_RS19475 or WP_001164742.1 or BCERE0028_RS24945 or WP_000822364.1) or (BCERE0028_RS12145 or BCERE0028_RS15750)
   Rhea 16064; KEGG R01030; MetaNetX MNXR100410

151. Choline dehydrogenase (NADP)
   Choline + NADP+ <=> betaine aldehyde + H+ + NADPH  (cytosol)
   Genes: WP_000437335.1 or BCERE0028_RS10395 or WP_000644544.1 or WP_000546062.1 or WP_001158509.1 or WP_000645251.1 or BCERE0028_RS19995 or BCERE0028_RS12065

152. Phosphatidylcholine:Sterol O-Acyltransferase, EC 2.3.1.43
   cholesterol + Phosphatidylcholine => lysophosphatidylcholine + cholesterol ester  (cytosol)
   Genes: BCERE0028_RS18445 or BCERE0028_RS14090 or WP_001077314.1
   Rhea 21207; KEGG R02114

153. Lysolecithin 2,3-acylmutase
   2-Acyl-Sn-Glycero-3-Phosphocholine <=> lysophosphatidylcholine  (cytosol)
   Genes: BCERE0028_RS01065 or WP_000521485.1

154. Lysoplasmalogen Ethanolamine Phosphohydrolase, EC 3.1.4.38
   1-(1-Alkenyl)-Sn-Glycero-3-Phosphoethanolamine + H2O => 1-(1-Alkenyl)-Sn-Glycerol + O-phosphonatoethanaminium(1-) + H+  (cytosol)
   Genes: WP_000676775.1
   Rhea 36202; KEGG R07380

155. Phosphoethanolamine Cytidyltransferase, EC 2.7.7.14
   CTP + O-phosphonatoethanaminium(1-) + H+ => CDP-ethanolamine(1-) + Diphosphate  (cytosol)
   Genes: BCERE0028_RS19945
   Rhea 24595; KEGG R02038; MetaNetX MNXR102498

156. Alkyl Acylglycerol Phosphoethanolamine Transferase
   1-alkyl 2-acylglycerol + CDP-ethanolamine(1-) + H+ => 1-alkyl 2-acylglycerol 3-phosphoethanolamine + CMP + H2O  (cytosol)
   Genes: WP_000893058.1 or BCERE0028_RS17515

157. anteisoheptadecanoyl-Diacylglycerol kinase, EC 2.7.1.107
   1,2-Dianteisoheptadecanoyl-sn-glycerol + ATP => ADP + H+ + 1,2-dianteisoheptadecanoyl-sn-glycerol 3-phosphate (14-methyl-hexadecanoyl, anteiso-C17)  (cytosol)
   Genes: WP_000977668.1 or WP_000715483.1 or BCERE0028_RS19575 or WP_000085843.1
   MetaNetX MNXR28711

158. anteisopentadecanoyl-Diacylglycerol kinase, EC 2.7.1.107
   1,2-Dianteisopentadecanoyl-sn-glycerol + ATP => ADP + H+ + 1,2-dianteisopentadecanoyl-sn-glycerol 3-phosphate (12-methyl-tetradecanoyl, anteiso-C15)  (cytosol)
   Genes: WP_000085843.1 or BCERE0028_RS19575 or WP_000715483.1 or WP_000977668.1
   MetaNetX MNXR28714

159. isoheptadecanoyl-Diacylglycerol kinase, EC 2.7.1.107
   1,2-Diisoheptadecanoyl-sn-glycerol + ATP => ADP + H+ + 1,2-diisoheptadecanoyl-sn-glycerol 3-phosphate (15-methyl-hexadecanoyl, iso-C17)  (cytosol)
   Genes: WP_000977668.1 or WP_000715483.1 or WP_000085843.1 or BCERE0028_RS19575
   MetaNetX MNXR28710

160. isohexadecanoyl-Diacylglycerol kinase, EC 2.7.1.107
   1,2-Diisohexadecanoyl-sn-glycerol + ATP => ADP + H+ + 1,2-diisohexadecanoyl-sn-glycerol 3-phosphate (14-methyl-pentadecanoyl, iso-C16)  (cytosol)
   Genes: WP_000085843.1 or BCERE0028_RS19575 or WP_000715483.1 or WP_000977668.1
   MetaNetX MNXR28715

161. isopentadecanoyl-Diacylglycerol kinase, EC 2.7.1.107
   1,2-Diisopentadecanoyl-sn-glycerol + ATP => ADP + H+ + 1,2-diisopentadecanoyl-sn-glycerol 3-phosphate (13-methyl-tetradecanoyl, iso-C15)  (cytosol)
   Genes: WP_000977668.1 or BCERE0028_RS19575 or WP_000085843.1 or WP_000715483.1
   MetaNetX MNXR28713

162. isotetradecanoyl-Diacylglycerol kinase, EC 2.7.1.107
   1,2-Diisotetradecanoyl-sn-glycerol + ATP => ADP + H+ + 1,2-diisotetradecanoyl-sn-glycerol 3-phosphate (12-methyl-tridecanoyl, iso-C14)  (cytosol)
   Genes: WP_000715483.1 or BCERE0028_RS19575 or WP_000085843.1 or WP_000977668.1
   MetaNetX MNXR28712

163. Lysophospholipase L1 (2-acylglycerophosphoethanolamine, n-C12:0), EC 3.1.1.5
   1-Acyl-sn-glycero-3-phosphoethanolamine (n-C12:0) + H2O => laurate + sn-Glycero-3-phosphoethanolamine + H+  (cytosol)
   Genes: BCERE0028_RS21965 or BCERE0028_RS08545
   MetaNetX MNXR94194

164. Glycerophosphodiester phosphodiesterase (Glycerophosphoethanolamine), EC 3.1.4.46
   sn-Glycero-3-phosphoethanolamine + H2O => Ethanolamine + Glycerol 3-phosphate + H+  (cytosol)
   Genes: (WP_000822364.1 or WP_001164742.1 or BCERE0028_RS24945 or BCERE0028_RS19475 or BCERE0028_RS02650 or WP_001226352.1) or (BCERE0028_RS12145 or BCERE0028_RS15750)
   MetaNetX MNXR2803

165. Lysophospholipase L1 (2-acylglycerophosphoethanolamine, n-C14:0), EC 3.1.1.5
   1-Acyl-sn-glycero-3-phosphoethanolamine (n-C14:0) + H2O => sn-Glycero-3-phosphoethanolamine + H+ + tetradecanoate (n-C14:0)  (cytosol)
   Genes: BCERE0028_RS08545 or BCERE0028_RS21965
   MetaNetX MNXR3277

166. Lysophospholipase L1 (2-acylglycerophosphoethanolamine, n-C14:1), EC 3.1.1.5
   1-Acyl-sn-glycero-3-phosphoethanolamine (n-C14:1) + H2O => sn-Glycero-3-phosphoethanolamine + H+ + tetradecenoate (n-C14:1)  (cytosol)
   Genes: BCERE0028_RS21965 or BCERE0028_RS08545
   MetaNetX MNXR94195

167. Lysophospholipase L1 (2-acylglycerophosphoethanolamine, n-C16:0), EC 3.1.1.5
   1-Acyl-sn-glycero-3-phosphoethanolamine (n-C16:0) + H2O => sn-Glycero-3-phosphoethanolamine + H+ + Hexadecanoate (n-C16:0)  (cytosol)
   Genes: BCERE0028_RS08545 or BCERE0028_RS21965
   MetaNetX MNXR3279

168. Lysophospholipase L1 (2-acylglycerophosphoethanolamine, n-C16:1), EC 3.1.1.5
   1-Acyl-sn-glycero-3-phosphoethanolamine (n-C16:1) + H2O => sn-Glycero-3-phosphoethanolamine + H+ + Hexadecenoate (n-C16:1)  (cytosol)
   Genes: BCERE0028_RS08545 or BCERE0028_RS21965
   MetaNetX MNXR94196

169. Lysophospholipase L1 (2-acylglycerophosphoethanolamine, n-C18:0), EC 3.1.1.5
   1-Acyl-sn-glycero-3-phosphoethanolamine (n-C18:0) + H2O => sn-Glycero-3-phosphoethanolamine + H+ + octadecanoate (n-C18:0)  (cytosol)
   Genes: BCERE0028_RS21965 or BCERE0028_RS08545
   MetaNetX MNXR80382

170. Lysophospholipase L1 (2-acylglycerophosphoethanolamine, n-C18:1), EC 3.1.1.5
   1-Acyl-sn-glycero-3-phosphoethanolamine (n-C18:1) + H2O => sn-Glycero-3-phosphoethanolamine + H+ + octadecenoate (n-C18:1)  (cytosol)
   Genes: BCERE0028_RS21965 or BCERE0028_RS08545
   MetaNetX MNXR80383

171. Lysophospholipase L1 (2-acylglycerophosphoglycerol, n-C12:0), EC 3.1.1.5
   1-Acyl-sn-glycero-3-phosphoglycerol (n-C12:0) + H2O => laurate + Glycerophosphoglycerol + H+  (cytosol)
   Genes: BCERE0028_RS08545 or BCERE0028_RS21965
   MetaNetX MNXR94197

172. Glycerophosphodiester phosphodiesterase (Glycerophosphoglycerol), EC 3.1.4.46
   Glycerophosphoglycerol + H2O => Glycerol 3-phosphate + Glycerol + H+  (cytosol)
   Genes: (WP_000822364.1 or WP_001164742.1 or BCERE0028_RS19475 or BCERE0028_RS24945 or BCERE0028_RS02650 or WP_001226352.1) or (BCERE0028_RS15750 or BCERE0028_RS12145)
   MetaNetX MNXR69183

173. Lysophospholipase L1 (2-acylglycerophosphoglycerol, n-C14:0), EC 3.1.1.5
   1-Acyl-sn-glycero-3-phosphoglycerol (n-C14:0) + H2O => Glycerophosphoglycerol + H+ + tetradecanoate (n-C14:0)  (cytosol)
   Genes: BCERE0028_RS21965 or BCERE0028_RS08545
   MetaNetX MNXR94198

174. Lysophospholipase L1 (2-acylglycerophosphoglycerol, n-C14:1), EC 3.1.1.5
   1-Acyl-sn-glycero-3-phosphoglycerol (n-C14:1) + H2O => Glycerophosphoglycerol + H+ + tetradecenoate (n-C14:1)  (cytosol)
   Genes: BCERE0028_RS08545 or BCERE0028_RS21965
   MetaNetX MNXR94199

175. Lysophospholipase L1 (2-acylglycerophosphoglycerol, n-C16:0), EC 3.1.1.5
   1-Acyl-sn-glycero-3-phosphoglycerol (n-C16:0) + H2O => Glycerophosphoglycerol + H+ + Hexadecanoate (n-C16:0)  (cytosol)
   Genes: BCERE0028_RS21965 or BCERE0028_RS08545
   MetaNetX MNXR94200

176. Lysophospholipase L1 (2-acylglycerophosphoglycerol, n-C16:1), EC 3.1.1.5
   1-Acyl-sn-glycero-3-phosphoglycerol (n-C16:1) + H2O => Glycerophosphoglycerol + H+ + Hexadecenoate (n-C16:1)  (cytosol)
   Genes: BCERE0028_RS08545 or BCERE0028_RS21965
   MetaNetX MNXR94201

177. Lysophospholipase L1 (2-acylglycerophosphoglycerol, n-C18:0), EC 3.1.1.5
   1-Acyl-sn-glycero-3-phosphoglycerol (n-C18:0) + H2O => Glycerophosphoglycerol + H+ + octadecanoate (n-C18:0)  (cytosol)
   Genes: BCERE0028_RS08545 or BCERE0028_RS21965
   MetaNetX MNXR94202

178. Lysophospholipase L1 (2-acylglycerophosphoglycerol, n-C18:1), EC 3.1.1.5
   1-Acyl-sn-glycero-3-phosphoglycerol (n-C18:1) + H2O => Glycerophosphoglycerol + H+ + octadecenoate (n-C18:1)  (cytosol)
   Genes: BCERE0028_RS21965 or BCERE0028_RS08545
   MetaNetX MNXR69346

179. Lysophospholipase L2 (2-acylglycerophosphotidate, n-C12:0), EC 3.1.1.5
   2-dodecanoyl-sn-glycerol 3-phosphate + H2O => laurate + Glycerol 3-phosphate + 2 H+  (cytosol)
   Genes: BCERE0028_RS21965 or BCERE0028_RS08545
   MetaNetX MNXR69347

180. Lysophospholipase L2 (2-acylglycerophosphotidate, n-C14:0), EC 3.1.1.5
   2-tetradecanoyl-sn-glycerol 3-phosphate + H2O => Glycerol 3-phosphate + 2 H+ + tetradecanoate (n-C14:0)  (cytosol)
   Genes: BCERE0028_RS08545 or BCERE0028_RS21965
   MetaNetX MNXR69348

181. Lysophospholipase L2 (2-acylglycerophosphotidate, n-C14:1), EC 3.1.1.5
   2-tetradec-7-enoyl-sn-glycerol 3-phosphate + H2O => Glycerol 3-phosphate + 2 H+ + tetradecenoate (n-C14:1)  (cytosol)
   Genes: BCERE0028_RS21965 or BCERE0028_RS08545
   MetaNetX MNXR69349

182. Lysophospholipase L2 (2-acylglycerophosphotidate, n-C16:0), EC 3.1.1.5
   2-hexadecanoyl-sn-glycerol 3-phosphate + H2O => Glycerol 3-phosphate + 2 H+ + Hexadecanoate (n-C16:0)  (cytosol)
   Genes: BCERE0028_RS08545 or BCERE0028_RS21965
   MetaNetX MNXR83224

183. Lysophospholipase L2 (2-acylglycerophosphotidate, n-C16:1), EC 3.1.1.5
   2-hexadec-9-enoyl-sn-glycerol 3-phosphate + H2O => Glycerol 3-phosphate + 2 H+ + Hexadecenoate (n-C16:1)  (cytosol)
   Genes: BCERE0028_RS21965 or BCERE0028_RS08545
   MetaNetX MNXR80385

184. Lysophospholipase L2 (2-acylglycerophosphotidate, n-C18:0), EC 3.1.1.5
   2-octadecanoyl-sn-glycerol 3-phosphate + H2O => Glycerol 3-phosphate + 2 H+ + octadecanoate (n-C18:0)  (cytosol)
   Genes: BCERE0028_RS21965 or BCERE0028_RS08545
   MetaNetX MNXR83225

185. Lysophospholipase L2 (2-acylglycerophosphotidate, n-C18:1), EC 3.1.1.5
   2-octadec-11-enoyl-sn-glycerol 3-phosphate + H2O => Glycerol 3-phosphate + 2 H+ + octadecenoate (n-C18:1)  (cytosol)
   Genes: BCERE0028_RS08545 or BCERE0028_RS21965
   MetaNetX MNXR69352

186. Lysophospholipase L2 (2-acylglycerophosphoethanolamine, n-C12:0), EC 3.1.1.5
   2-Acyl-sn-glycero-3-phosphoethanolamine (n-C12:0) + H2O => laurate + sn-Glycero-3-phosphoethanolamine + H+  (cytosol)
   Genes: BCERE0028_RS08545 or BCERE0028_RS21965
   MetaNetX MNXR94217

187. Lysophospholipase L2 (2-acylglycerophosphoethanolamine, n-C14:0), EC 3.1.1.5
   2-Acyl-sn-glycero-3-phosphoethanolamine (n-C14:0) + H2O => sn-Glycero-3-phosphoethanolamine + H+ + tetradecanoate (n-C14:0)  (cytosol)
   Genes: BCERE0028_RS08545 or BCERE0028_RS21965
   MetaNetX MNXR3312

188. Lysophospholipase L2 (2-acylglycerophosphoethanolamine, n-C14:1), EC 3.1.1.5
   2-Acyl-sn-glycero-3-phosphoethanolamine (n-C14:1) + H2O => sn-Glycero-3-phosphoethanolamine + H+ + tetradecenoate (n-C14:1)  (cytosol)
   Genes: BCERE0028_RS08545 or BCERE0028_RS21965
   MetaNetX MNXR94218

189. Lysophospholipase L2 (2-acylglycerophosphoethanolamine, n-C16:0), EC 3.1.1.5
   2-Acyl-sn-glycero-3-phosphoethanolamine (n-C16:0) + H2O => sn-Glycero-3-phosphoethanolamine + H+ + Hexadecanoate (n-C16:0)  (cytosol)
   Genes: BCERE0028_RS08545 or BCERE0028_RS21965
   MetaNetX MNXR69370

190. Lysophospholipase L2 (2-acylglycerophosphoethanolamine, n-C16:1), EC 3.1.1.5
   2-Acyl-sn-glycero-3-phosphoethanolamine (n-C16:1) + H2O => sn-Glycero-3-phosphoethanolamine + H+ + Hexadecenoate (n-C16:1)  (cytosol)
   Genes: BCERE0028_RS21965 or BCERE0028_RS08545
   MetaNetX MNXR94219

191. Lysophospholipase L2 (2-acylglycerophosphoethanolamine, n-C18:0), EC 3.1.1.5
   2-Acyl-sn-glycero-3-phosphoethanolamine (n-C18:0) + H2O => sn-Glycero-3-phosphoethanolamine + H+ + octadecanoate (n-C18:0)  (cytosol)
   Genes: BCERE0028_RS21965 or BCERE0028_RS08545
   MetaNetX MNXR69371

192. Lysophospholipase L2 (2-acylglycerophosphoethanolamine, n-C18:1), EC 3.1.1.5
   2-Acyl-sn-glycero-3-phosphoethanolamine (n-C18:1) + H2O => sn-Glycero-3-phosphoethanolamine + H+ + octadecenoate (n-C18:1)  (cytosol)
   Genes: BCERE0028_RS21965 or BCERE0028_RS08545
   MetaNetX MNXR94220

193. Lysophospholipase L2 (2-acylglycerophosphoglycerol, n-C12:0), EC 3.1.1.5
   2-Acyl-sn-glycero-3-phosphoglycerol (n-C12:0) + H2O => laurate + Glycerophosphoglycerol + H+  (cytosol)
   Genes: BCERE0028_RS08545 or BCERE0028_RS21965
   MetaNetX MNXR94221

194. Lysophospholipase L2 (2-acylglycerophosphoglycerol, n-C14:0), EC 3.1.1.5
   2-Acyl-sn-glycero-3-phosphoglycerol (n-C14:0) + H2O => Glycerophosphoglycerol + H+ + tetradecanoate (n-C14:0)  (cytosol)
   Genes: BCERE0028_RS21965 or BCERE0028_RS08545
   MetaNetX MNXR94222

195. Lysophospholipase L2 (2-acylglycerophosphoglycerol, n-C14:1), EC 3.1.1.5
   2-Acyl-sn-glycero-3-phosphoglycerol (n-C14:1) + H2O => Glycerophosphoglycerol + H+ + tetradecenoate (n-C14:1)  (cytosol)
   Genes: BCERE0028_RS21965 or BCERE0028_RS08545
   MetaNetX MNXR94223

196. Lysophospholipase L2 (2-acylglycerophosphoglycerol, n-C16:0), EC 3.1.1.5
   2-Acyl-sn-glycero-3-phosphoglycerol (n-C16:0) + H2O => Glycerophosphoglycerol + H+ + Hexadecanoate (n-C16:0)  (cytosol)
   Genes: BCERE0028_RS21965 or BCERE0028_RS08545
   MetaNetX MNXR94224

197. Lysophospholipase L2 (2-acylglycerophosphoglycerol, n-C16:1), EC 3.1.1.5
   2-Acyl-sn-glycero-3-phosphoglycerol (n-C16:1) + H2O => Glycerophosphoglycerol + H+ + Hexadecenoate (n-C16:1)  (cytosol)
   Genes: BCERE0028_RS08545 or BCERE0028_RS21965
   MetaNetX MNXR94225

198. Lysophospholipase L2 (2-acylglycerophosphoglycerol, n-C18:0), EC 3.1.1.5
   2-Acyl-sn-glycero-3-phosphoglycerol (n-C18:0) + H2O => Glycerophosphoglycerol + H+ + octadecanoate (n-C18:0)  (cytosol)
   Genes: BCERE0028_RS21965 or BCERE0028_RS08545
   MetaNetX MNXR94226

199. Lysophospholipase L2 (2-acylglycerophosphoglycerol, n-C18:1), EC 3.1.1.5
   2-Acyl-sn-glycero-3-phosphoglycerol (n-C18:1) + H2O => Glycerophosphoglycerol + H+ + octadecenoate (n-C18:1)  (cytosol)
   Genes: BCERE0028_RS21965 or BCERE0028_RS08545
   MetaNetX MNXR94227

200. CTP:N-methylethanolamine-phosphate cytidylyltransferase
   N-methylethanolaminium phosphate(1-) + CTP + H+ <=> CDP-N-methylethanolamine + Diphosphate  (cytosol)
   Genes: BCERE0028_RS00400 or WP_000288280.1